Cardiolipin Biosynthesis CL(i-15:0/i-15:0/i-16:0/a-21:0) (PW539795)

Organism: Mus musculus
Category: Metabolic
Propagated by homology from PW451759

Description:
Cardiolipin (CL) is an important component of the inner mitochondrial membrane where it constitutes about 20% of the total lipid composition. It is essential for the optimal function of numerous enzymes that are involved in mitochondrial energy metabolism (Wikipedia). Cardiolipin biosynthesis occurs mainly in the mitochondria, but there also exists an alternative synthesis route for CDP-diacylglycerol that takes place in the endoplasmic reticulum. This second route may supplement this pathway. All membrane-localized enzymes are coloured dark green in the image. First, dihydroxyacetone phosphate (or glycerone phosphate) from glycolysis is used by the cytosolic enzyme glycerol-3-phosphate dehydrogenase [NAD(+)] to synthesize sn-glycerol 3-phosphate. Second, the mitochondrial outer membrane enzyme glycerol-3-phosphate acyltransferase esterifies an acyl-group to the sn-1 position of sn-glycerol 3-phosphate to form 1-acyl-sn-glycerol 3-phosphate (lysophosphatidic acid or LPA). Third, the enzyme 1-acyl-sn-glycerol-3-phosphate acyltransferase converts LPA into phosphatidic acid (PA or 1,2-diacyl-sn-glycerol 3-phosphate) by esterifying an acyl-group to the sn-2 position of the glycerol backbone. PA is then transferred to the inner mitochondrial membrane to continue cardiolipin synthesis. Fourth, magnesium-dependent phosphatidate cytidylyltransferase catalyzes the conversion of PA into CDP-diacylglycerol. Fifth, CDP-diacylglycerol--glycerol-3-phosphate 3-phosphatidyltransferase synthesizes phosphatidylglycerophosphate (PGP). Sixth, phosphatidylglycerophosphatase and protein-tyrosine phosphatase dephosphorylates PGP to form phosphatidylglycerol (PG). Last, cardiolipin synthase catalyzes the synthesis of cardiolipin by transferring a phosphatidyl group from a second CDP-diacylglycerol to PG. It requires a divalent metal cation cofactor.

Proteins:
Glycerol-3-phosphate dehydrogenase [NAD(+)], cytoplasmic (Gpd1, P13707); Glycerol-3-phosphate dehydrogenase [NAD(+)], cytoplasmic (Gpd1, Q5DTS5); 1-Acyl-sn-glycerol-3-phosphate acyltransferase epsilon (Agpat5, Q9D1E8); 1-acyl-sn-glycerol-3-phosphate acyltransferase epsilon (Agpat5, Q8CGN6); Phosphatidate cytidylyltransferase 2 (Cds2, Q99L43); Phosphatidate cytidylyltransferase 2 (Cds2, Q6NSU1); CDP-diacylglycerol--glycerol-3-phosphate 3-phosphatidyltransferase, mitochondrial (Pgs1, Q8BHF7); CDP-diacylglycerol--glycerol-3-phosphate 3-phosphatidyltransferase, mitochondrial (Pgs1, Q8R4R7); Phosphatidylglycerophosphatase and protein-tyrosine phosphatase 1 (Ptpmt1, Q66GT5); Phosphatidylglycerophosphatase and protein-tyrosine phosphatase 1 (Ptpmt1, Q9D622); Glycerol-3-phosphate acyltransferase; Cardiolipin synthase

Genes in the diagram:
Gpam, Crls1

Metabolites:
CDP-DG(i-15:0/i-15:0); CDP-DG(i-16:0/a-21:0); Coenzyme A; Cytidine monophosphate; Cytidine triphosphate; Dihydroxyacetone phosphate; Glycerol 3-phosphate; Hydrogen Ion; Isopentadecanoyl-CoA; LysoPA(i-15:0/0:0); NAD; NADH; PA(i-15:0/i-15:0); PG(16:0/16:0); Phosphate; Pyrophosphate; Water

Reactions among these elements:
1. Dihydroxyacetone phosphate + NADH => Glycerol 3-phosphate + NAD; catalysed by Glycerol-3-phosphate dehydrogenase [NAD(+)], cytoplasmic (Gpd1)
2. Isopentadecanoyl-CoA + Glycerol 3-phosphate => Coenzyme A + LysoPA(i-15:0/0:0); catalysed by Glycerol-3-phosphate acyltransferase